SRR9274669.asm1 (Gibbons-Lab/2021_microbiome_course_data): Galactose metabolism
Organism: an organism or community that the file does not name
4 reactions and 4 genes.
The model file names no subsystems; reactions are grouped by the subsystem or pathway that their identifiers have in BiGG, VMH, KEGG or MetaCyc, so a group may be only a fragment of its pathway.

1. CT6PT
   CTP + D-Tagatose 6-phosphate -> CDP + H+ + D-Tagatose 1,6-biphosphate  (cytosol)
   Genes: k141_278_43

2. Aldose 1-epimerase (galactose), EC 5.1.3.3
   Beta D-Galactose -> D-Galactose  (cytosol)
   Genes: k141_249_63 or k141_81_45

3. Raffinose galactohydrolase, EC 3.2.1.22
   H2O + Raffinose -> D-Galactose + Sucrose  (cytosol)
   Genes: k141_181_5

4. UT6PT
   D-Tagatose 6-phosphate + UTP -> H+ + D-Tagatose 1,6-biphosphate + UDP  (cytosol)
   Genes: k141_278_43

Genes: k141_278_43, k141_249_63, k141_81_45, k141_181_5